A KEGG organism pathway
Organism: Escherichia coli W (Prokaryotes > Bacteria > Enterobacteria > Escherichia)
Genes are placed on KEGG's reference pathway by orthology. The organism may not use every step.

[Reaction sequence 1]
1) L-Glutamate => N-Acetyl-L-glutamate. Acetyl-CoA + L-Glutamate <=> CoA + N-Acetyl-L-glutamate (R00259, EC 2.3.1.1). Catalysed by amino-acid N-acetyltransferase: argA (WFL_14945).
2) N-Acetyl-L-glutamate => N-Acetyl-L-glutamate 5-phosphate. ATP + N-Acetyl-L-glutamate <=> ADP + N-Acetyl-L-glutamate 5-phosphate (R02649, EC 2.7.2.8). Catalysed by acetylglutamate kinase: argB (WFL_21050).
3) N-Acetyl-L-glutamate 5-phosphate => N-Acetyl-L-glutamate 5-semialdehyde. N-Acetyl-L-glutamate 5-semialdehyde + Orthophosphate + NADP+ <=> N-Acetyl-L-glutamate 5-phosphate + NADPH + H+ (R03443, EC 1.2.1.38). Catalysed by N-acetyl-gamma-glutamyl-phosphate reductase: argC (WFL_21045).
4) N-Acetyl-L-glutamate 5-semialdehyde => N-Acetylornithine. N-Acetylornithine + 2-Oxoglutarate <=> N-Acetyl-L-glutamate 5-semialdehyde + L-Glutamate (R02283, EC 2.6.1.11). Catalysed by acetylornithine/N-succinyldiaminopimelate aminotransferase: argD (WFL_17655).
5) N-Acetylornithine => L-Ornithine. N-Acetylornithine + H2O <=> Acetate + L-Ornithine (R00669, EC 3.5.1.16). Catalysed by acetylornithine deacetylase: argE (WFL_21040).

[Reaction sequence 2]
1) Carbamoyl phosphate + L-Ornithine => L-Citrulline. Carbamoyl phosphate + L-Ornithine <=> Orthophosphate + L-Citrulline (R01398, EC 2.1.3.3). Catalysed by ornithine carbamoyltransferase: argI (WFL_22470).
2) L-Citrulline + L-Aspartate => N-(L-Arginino)succinate. ATP + L-Citrulline + L-Aspartate <=> AMP + Diphosphate + N-(L-Arginino)succinate (R01954, EC 6.3.4.5). Catalysed by argininosuccinate synthase: argG (WFL_16845).
3) N-(L-Arginino)succinate => L-Arginine + Fumarate. N-(L-Arginino)succinate <=> Fumarate + L-Arginine (R01086, EC 4.3.2.1). Catalysed by argininosuccinate lyase: argH (WFL_21055).

[Reaction sequence 3 (genes listed for only part of it)]
1) Ammonia => L-Glutamine. ATP + L-Glutamate + Ammonia <=> ADP + Orthophosphate + L-Glutamine (R00253, EC 6.3.1.2). Catalysed by glutamine synthetase: glnA (WFL_20335).
2) L-Glutamine => Carbamoyl phosphate. 2 ATP + L-Glutamine + HCO3- + H2O <=> 2 ADP + Orthophosphate + L-Glutamate + Carbamoyl phosphate (R00575, EC 6.3.5.5). Catalysed by carbamoyl-phosphate synthase large subunit: carB (WFL_00165); carbamoyl-phosphate synthase small subunit: carA (WFL_00160).
3) Carbamoyl phosphate => L-Citrulline. Reaction R01398 (argI), as in step 1 of reaction sequence 2.
4) L-Citrulline => N-(L-Arginino)succinate. Reaction R01954 (argG), as in step 2 of reaction sequence 2.
5) N-(L-Arginino)succinate => L-Arginine. Reaction R01086 (argH), as in step 3 of reaction sequence 2.
6) L-Arginine => CO2 + Ammonia. Reaction R13308. No gene is listed for this step.

[Further reactions]
- N-Acetyl-L-citrulline => L-Citrulline. N-Acetyl-L-citrulline + H2O <=> Acetate + L-Citrulline (R09107, EC 3.5.1.16). Catalysed by acetylornithine deacetylase: argE.
- Ammonia <=> Carbamoyl phosphate. ATP + Ammonia + HCO3- <=> ADP + Carbamoyl phosphate + H2O (R00150, EC 2.7.2.2). Catalysed by carbamate kinase: yahI (WFL_01950), ybcF (WFL_02935), yqeA (WFL_15270).
- L-Glutamate <=> Ammonia. L-Glutamate + NADP+ + H2O <=> 2-Oxoglutarate + Ammonia + NADPH + H+ (R00248, EC 1.4.1.4). Catalysed by glutamate dehydrogenase (NADP+): gdhA (WFL_09470).
- L-Glutamine => Ammonia. L-Glutamine + H2O <=> L-Glutamate + Ammonia (R00256, EC 3.5.1.2, 6.3.5.5). Catalysed by glutaminase: ybaS (WFL_02765), yneH (WFL_08095); carbamoyl-phosphate synthase large subunit: carB; carbamoyl-phosphate synthase small subunit: carA.
- 2-Oxoglutarate => L-Glutamate. L-Alanine + 2-Oxoglutarate <=> Pyruvate + L-Glutamate (R00258, EC 2.6.1.2). Catalysed by alanine-synthesizing transaminase: yfbQ (WFL_12130).
- 2-Oxoglutarate => L-Glutamate. L-Aspartate + 2-Oxoglutarate <=> Oxaloacetate + L-Glutamate (R00355, EC 2.6.1.1). Catalysed by aspartate aminotransferase: aspC (WFL_05050).

The pathway described above: Arginine biosynthesis - Escherichia coli W
KEGG pathway ell00220
Class: Metabolism > Amino acid metabolism

[Modules complete in this genome]
- Ornithine biosynthesis, glutamate => ornithine (M00028)
- Arginine biosynthesis, ornithine => arginine (M00844)
